SRR9221909.asm1 (Gibbons-Lab/2021_microbiome_course_data): Glycine and Serine Metabolism
Organism: an organism or community that the file does not name
11 reactions and 12 genes.
The model file names no subsystems; reactions are grouped by the subsystem or pathway that their identifiers have in BiGG, VMH, KEGG or MetaCyc, so a group may be only a fragment of its pathway.

1. Alanine glyoxylate aminotransferase  irreversible (AGTi), EC 2.6.1.44
   L-Alanine + Glyoxylate <=> Glycine + Pyruvate  (cytosol)
   Genes: k79_101_2
   Rhea 24248, 24249; KEGG R00369; MetaNetX MNXR95618

2. Glycine hydroxymethyltransferase, reversible (GHMT2r), EC 2.1.2.1
   L-Serine + 5,6,7,8-Tetrahydrofolate <=> Glycine + H2O + 5,10-Methylenetetrahydrofolate  (cytosol)
   Genes: k79_15_13
   Rhea 15481, 15482; KEGG R00945; MetaNetX MNXR100142

3. (S)-alpha-hydroxyglutarate dehydrogenase (AHGDx), EC 1.1.1.272, 1.1.1.399
   (S)-2-Hydroxyglutarate + NAD+ <=> 2-Oxoglutarate + H+ + NADH  (cytosol)
   MetaNetX MNXR95630

4. Glycerate kinase (GLYCK2), EC 2.7.1.165, 2.7.1.31
   ATP + (R)-Glycerate => D-Glycerate 2-phosphate + ADP + H+  (cytosol)
   Genes: k79_31_78
   Rhea 27377, 27378; KEGG R08572; MetaNetX MNXR100329

5. Phosphoglycerate dehydrogenase (PGCD), EC 1.1.1.95
   3-Phospho-D-glycerate + NAD+ => 3-Phosphohydroxypyruvate + H+ + NADH  (cytosol)
   Genes: k79_29_20
   Rhea 12641, 12642; KEGG R01513; MetaNetX MNXR102527

6. Phosphoserine transaminase (PSERT), EC 2.6.1.52
   3-Phosphohydroxypyruvate + L-Glutamate => 2-Oxoglutarate + O-Phospho-L-serine  (cytosol)
   Genes: k79_101_2
   Rhea 14329, 14330; KEGG R04173; MetaNetX MNXR103225

7. Phosphoserine phosphatase (L-serine) (PSP_L), EC 3.1.3.3
   H2O + O-Phospho-L-serine => Phosphate + L-Serine  (cytosol)
   Genes: k79_101_37 or k79_110_3 or k79_122_106 or k79_37_83
   Rhea 21208, 21209; KEGG R00582; MetaNetX MNXR103260

8. L-serine deaminase (SERD_L), EC 4.3.1.15, 4.3.1.17, 4.3.1.19
   L-Serine => Ammonium + Pyruvate  (cytosol)
   Genes: k79_122_15 or k79_134_41
   Rhea 19169, 19170; KEGG R00220, R00223; MetaNetX MNXR104339

9. Sarcosine oxidase (SARCOX), EC 1.5.3.1
   H2O + O2 + Sarcosine => Formaldehyde + Glycine + Hydrogen peroxide  (cytosol)
   Genes: k79_24_15
   Rhea 13313, 13314; KEGG R00610; MetaNetX MNXR104272

10. D-serine deaminase (SERD_D), EC 4.3.1.18
   D-Serine => Ammonium + Pyruvate  (cytosol)
   Genes: k79_134_41
   Rhea 13977, 13978; KEGG R00221; MetaNetX MNXR104338

11. L-threonine dehydrogenase (THRD), EC 1.1.1.103
   NAD+ + L-Threonine => L-2-Amino-3-oxobutanoate + H+ + NADH  (cytosol)
   Genes: k79_37_55
   Rhea 13161, 13162; KEGG R01465; MetaNetX MNXR103402